Pathway: Nitrogen metabolism - Rickettsia rickettsii R
KEGG pathway rrr00910
Organism: Rickettsia rickettsii R (Prokaryotes > Bacteria > Alphaproteobacteria > Rickettsia)
Genes are placed on KEGG's reference pathway by orthology. The organism may not use every step.
Class: Metabolism > Energy metabolism

[Reactions]
  Ammonia => L-Glutamine. ATP + L-Glutamate + Ammonia <=> ADP + Orthophosphate + L-Glutamine (R00253, EC 6.3.1.2). Catalysed by glutamine synthetase: RRR_03565.
  L-Glutamate <=> Ammonia. L-Glutamate + NAD+ + H2O <=> 2-Oxoglutarate + Ammonia + NADH + H+ (R00243, EC 1.4.1.2). Catalysed by glutamate dehydrogenase: RRR_06030.
